A KEGG organism pathway
Organism: Geobacter metallireducens (Prokaryotes > Bacteria > Thermodesulfobacteriota > Geobacter) (part 4 of 7)
Projected from a reference pathway through KEGG orthologs, so not all of it need apply to this organism.

## Reaction sequence 51 (genes listed for only part of it)
4. L-Homoserine <=> O-Succinyl-L-homoserine. Succinyl-CoA + L-Homoserine <=> CoA + O-Succinyl-L-homoserine (R01777, EC 2.3.1.46). Catalysed by homoserine O-acetyltransferase/O-succinyltransferase: metX (Gmet_2783).
5. O-Succinyl-L-homoserine <=> L-Cystathionine. Reaction R03260. No gene is listed for this step.
6. From the product of step 3: L-Homoserine <=> O-Phospho-L-homoserine. Reaction R01771. No gene is listed for this step.
7. O-Phospho-L-homoserine <=> L-Cystathionine. Reaction R13363. No gene is listed for this step.
8. L-Cystathionine <=> L-Homocysteine. L-Cystathionine + H2O <=> L-Homocysteine + Ammonia + Pyruvate (R01286, EC 4.4.1.13). Catalysed by cysteine-S-conjugate beta-lyase: metC-2 (Gmet_0699).
9. L-Homocysteine <=> L-Methionine. 5-Methyltetrahydrofolate + L-Homocysteine <=> Tetrahydrofolate + L-Methionine (R00946, EC 2.1.1.13). Catalysed by 5-methyltetrahydrofolate--homocysteine methyltransferase: metH (Gmet_0549); methionine synthase / methylenetetrahydrofolate reductase (NADH): metF-2 (Gmet_0504).

## Reaction sequence 52 (genes listed for only part of it)
1. GTP <=> Formamidopyrimidine nucleoside triphosphate. Reaction R00428 (folE), as in step 1 of reaction sequence 42.
2. Formamidopyrimidine nucleoside triphosphate <=> 2,5-Diaminopyrimidine nucleoside triphosphate. Reaction R05046 (folE), as in step 2 of reaction sequence 42.
3. 2,5-Diaminopyrimidine nucleoside triphosphate <=> 2,5-Diamino-6-(5'-triphosphoryl-3',4'-trihydroxy-2'-oxopentyl)-amino-4-oxopyrimidine. Reaction R05048 (folE), as in step 3 of reaction sequence 42.
4. 2,5-Diamino-6-(5'-triphosphoryl-3',4'-trihydroxy-2'-oxopentyl)-amino-4-oxopyrimidine <=> 7,8-Dihydroneopterin 3'-triphosphate. Reaction R04639 (folE), as in step 4 of reaction sequence 42.
5. 7,8-Dihydroneopterin 3'-triphosphate <=> 6-Carboxy-5,6,7,8-tetrahydropterin. 7,8-Dihydroneopterin 3'-triphosphate + H2O <=> 6-Carboxy-5,6,7,8-tetrahydropterin + Acetaldehyde + Triphosphate (R09959, EC 4.1.2.50). Catalysed by 6-pyruvoyltetrahydropterin/6-carboxytetrahydropterin synthase: queD (Gmet_1657).
6. 6-Carboxy-5,6,7,8-tetrahydropterin <=> 7-Carboxy-7-carbaguanine. 6-Carboxy-5,6,7,8-tetrahydropterin <=> 7-Carboxy-7-carbaguanine + Ammonia (R10002, EC 4.3.99.3). Catalysed by 7-carboxy-7-deazaguanine synthase: queE (Gmet_1658).
7. 7-Carboxy-7-carbaguanine <=> 7-Cyano-7-carbaguanine. 2 ATP + Ammonia + 7-Carboxy-7-carbaguanine <=> 2 AMP + 2 Diphosphate + 7-Cyano-7-carbaguanine (R09978, EC 6.3.4.20). Catalysed by 7-cyano-7-deazaguanine synthase: queC (Gmet_3075).
8. 7-Cyano-7-carbaguanine <=> 7-Aminomethyl-7-carbaguanine. Reaction R07605. No gene is listed for this step.

## Reaction sequence 53
1. L-Glutamine <=> Carbamoyl phosphate. 2 ATP + L-Glutamine + HCO3- + H2O <=> 2 ADP + Orthophosphate + L-Glutamate + Carbamoyl phosphate (R00575, EC 6.3.5.5). Catalysed by carbamoyl-phosphate synthase large subunit: carB-2 (Gmet_0661), carB-1 (Gmet_1774); carbamoyl-phosphate synthase small subunit: carA (Gmet_1771).
2. Carbamoyl phosphate <=> N-Carbamoyl-L-aspartate. Carbamoyl phosphate + L-Aspartate <=> Orthophosphate + N-Carbamoyl-L-aspartate (R01397, EC 2.1.3.2). Catalysed by aspartate carbamoyltransferase catalytic subunit: pyrB (Gmet_1769).
3. N-Carbamoyl-L-aspartate <=> (S)-Dihydroorotate. (S)-Dihydroorotate + H2O <=> N-Carbamoyl-L-aspartate (R01993, EC 3.5.2.3). Catalysed by dihydroorotase: pyrC (Gmet_1770).
4. (S)-Dihydroorotate <=> Orotate. (S)-Dihydroorotate + NAD+ <=> Orotate + H+ + NADH (R01869, EC 1.3.1.14). Catalysed by dihydroorotate dehydrogenase electron transfer subunit: pyrK (Gmet_1842); dihydroorotate dehydrogenase (NAD+) catalytic subunit: pyrD (Gmet_1841).
5. Orotate + 5-Phospho-alpha-D-ribose 1-diphosphate <=> Orotidine 5'-phosphate. Orotidine 5'-phosphate + Diphosphate <=> Orotate + 5-Phospho-alpha-D-ribose 1-diphosphate (R01870, EC 2.4.2.10). Catalysed by orotate phosphoribosyltransferase: pyrE (Gmet_1938).
6. Orotidine 5'-phosphate <=> UMP. Orotidine 5'-phosphate <=> UMP + CO2 (R00965, EC 4.1.1.23). Catalysed by orotidine-5'-phosphate decarboxylase: pyrF (Gmet_1355).

## Reaction sequence 54 (genes listed for only part of it)
1. L-Leucine <=> 4-Methyl-2-oxopentanoate. L-Leucine + 2-Oxoglutarate <=> 4-Methyl-2-oxopentanoate + L-Glutamate (R01090, EC 2.6.1.42). Catalysed by branched-chain amino acid aminotransferase: ilvE.
2. 4-Methyl-2-oxopentanoate + Enzyme N6-(lipoyl)lysine => [Dihydrolipoyllysine-residue (2-methylpropanoyl)transferase] S-(3-methylbutanoyl)dihydrolipoyllysine. Reaction R07601 then R07602. No gene is listed for this step.
3. [Dihydrolipoyllysine-residue (2-methylpropanoyl)transferase] S-(3-methylbutanoyl)dihydrolipoyllysine <=> 3-Methylbutanoyl-CoA + Enzyme N6-(dihydrolipoyl)lysine. Reaction R04097. No gene is listed for this step.
4. Enzyme N6-(dihydrolipoyl)lysine <=> Enzyme N6-(lipoyl)lysine. Reaction R07618 (lpdA-2, lpdA-1), as in step 6 of reaction sequence 2.
5. From the product of step 3: 3-Methylbutanoyl-CoA <=> 3-Methylcrotonyl-CoA. 3-Methylbutanoyl-CoA + FAD <=> 3-Methylcrotonyl-CoA + FADH2 (R04095, EC 1.3.8.4). Catalysed by isovaleryl-CoA dehydrogenase: Gmet_3289.
6. 3-Methylcrotonyl-CoA <=> 3-Methylglutaconyl-CoA. ATP + 3-Methylcrotonyl-CoA + HCO3- <=> ADP + Orthophosphate + 3-Methylglutaconyl-CoA (R04138, EC 6.4.1.4). Catalysed by 3-methylcrotonyl-CoA carboxylase alpha subunit: mccA (Gmet_3292); 3-methylcrotonyl-CoA carboxylase beta subunit: mccB (Gmet_3290).
7. 3-Methylglutaconyl-CoA <=> (S)-3-Hydroxy-3-methylglutaryl-CoA. (S)-3-Hydroxy-3-methylglutaryl-CoA <=> 3-Methylglutaconyl-CoA + H2O (R02085, EC 4.2.1.18). Catalysed by methylglutaconyl-CoA hydratase: Gmet_3291.
8. (S)-3-Hydroxy-3-methylglutaryl-CoA <=> Acetoacetate. (S)-3-Hydroxy-3-methylglutaryl-CoA <=> Acetyl-CoA + Acetoacetate (R01360, EC 4.1.3.4). Catalysed by hydroxymethylglutaryl-CoA lyase: Gmet_3293.

## Reaction sequence 55
1. UDP <=> dUDP. Reaction R02018 (nrdJ, Gmet_1910), as in step 7 of reaction sequence 48.
2. dUDP <=> dUTP. Reaction R02331 (ndk), as in step 8 of reaction sequence 48.
3. dUTP <=> dUMP. dUTP + H2O <=> dUMP + Diphosphate (R02100, EC 3.6.1.23). Catalysed by dUTP diphosphatase: dut (Gmet_1593).
4. dUMP <=> dTMP. 5,10-Methylenetetrahydrofolate + dUMP + NADPH + H+ <=> Tetrahydrofolate + dTMP + NADP+ (R06613, EC 2.1.1.148). Catalysed by thymidylate synthase (FAD): thyX (Gmet_0378).
5. dTMP <=> dTDP. ATP + dTMP <=> ADP + dTDP (R02094, EC 2.7.4.9). Catalysed by dTMP kinase: tmk-1 (Gmet_2318), tmk-2 (Gmet_3250).
6. dTDP <=> dTTP. ATP + dTDP <=> ADP + dTTP (R02093, EC 2.7.4.6). Catalysed by nucleoside-diphosphate kinase: ndk.

## Reaction sequence 56 (genes listed for only part of it)
1. Uroporphyrinogen III <=> Precorrin 2. Reaction R03194 (hemD), as in step 6 of reaction sequence 10.
2. Precorrin 2 <=> Precorrin 3A. S-Adenosyl-L-methionine + Precorrin 2 <=> S-Adenosyl-L-homocysteine + Precorrin 3A + H+ (R03948, EC 2.1.1.130). Catalysed by precorrin-2/cobalt-factor-2 C20-methyltransferase: cbiL.
3. Precorrin 3A <=> Precorrin 3B. Reaction R05217. No gene is listed for this step.
4. Precorrin 3B <=> Precorrin 4. Reaction R05180. No gene is listed for this step.
5. Precorrin 4 <=> Precorrin 5. S-Adenosyl-L-methionine + Precorrin 4 <=> S-Adenosyl-L-homocysteine + Precorrin 5 (R05181, EC 2.1.1.133). Catalysed by precorrin-4/cobalt-precorrin-4 C11-methyltransferase: cbiF.
6. Precorrin 5 <=> Precorrin 6X. Reaction R05219. No gene is listed for this step.
7. Precorrin 6X <=> Precorrin 6Y. Reaction R05150. No gene is listed for this step.
8. Precorrin 6Y <=> Precorrin 8X. 2 S-Adenosyl-L-methionine + Precorrin 6Y <=> 2 S-Adenosyl-L-homocysteine + Precorrin 8X + CO2 (R05149, EC 2.1.1.132). Catalysed by precorrin-6B C5,15-methyltransferase / cobalt-precorrin-6B C5,C15-methyltransferase: cbiET.
9. Precorrin 8X <=> Hydrogenobyrinate (R05177, EC 5.4.99.61). Catalysed by precorrin-8X/cobalt-precorrin-8 methylmutase: cbiC.
10. Hydrogenobyrinate <=> Hydrogenobyrinate a,c diamide. Hydrogenobyrinate + 2 L-Glutamine + 2 ATP + 2 H2O <=> Hydrogenobyrinate a,c diamide + 2 Orthophosphate + 2 L-Glutamate + 2 ADP (R05224, EC 6.3.5.9). Catalysed by cobyrinic acid a,c-diamide synthase: cbiA.
11. Hydrogenobyrinate a,c diamide <=> Cob(II)yrinate a,c diamide. Reaction R05227. No gene is listed for this step.

## Reaction sequence 57 (genes listed for only part of it)
1. Oxaloacetate + Propanoyl-CoA <=> 2-Methylcitrate. Reaction R00931. No gene is listed for this step.
2. 2-Methylcitrate <=> 2-Methyl-trans-aconitate. Reaction R11263. No gene is listed for this step.
3. 2-Methyl-trans-aconitate <=> (Z)-But-2-ene-1,2,3-tricarboxylate. Reaction R11264. No gene is listed for this step.
  Alternative to steps 2-3: 2-Methylcitrate <=> (Z)-But-2-ene-1,2,3-tricarboxylate. 2-Methylcitrate <=> (Z)-But-2-ene-1,2,3-tricarboxylate + H2O (R04424, EC 4.2.1.79). Catalysed by 2-methylcitrate dehydratase: prpD (Gmet_1123).
4. (Z)-But-2-ene-1,2,3-tricarboxylate <=> (2S,3R)-3-Hydroxybutane-1,2,3-tricarboxylate. (2S,3R)-3-Hydroxybutane-1,2,3-tricarboxylate <=> (Z)-But-2-ene-1,2,3-tricarboxylate + H2O (R04425, EC 4.2.1.99). Catalysed by aconitate hydratase 2 / 2-methylisocitrate dehydratase: acnB; aconitate hydratase A / 2-methylisocitrate dehydratase: acnA.
5. (2S,3R)-3-Hydroxybutane-1,2,3-tricarboxylate <=> Succinate. (2S,3R)-3-Hydroxybutane-1,2,3-tricarboxylate <=> Pyruvate + Succinate (R00409, EC 4.1.3.30). Catalysed by methylisocitrate lyase: prpB (Gmet_1122).
6. Succinate <=> Fumarate. Reaction R02164 (sdhA, frdA, sdhB, frdB, sdhE, frdC), as in step 8 of reaction sequence 2.
7. Fumarate <=> (S)-Malate. Reaction R01082 (fumB), as in step 9 of reaction sequence 2.
8. (S)-Malate <=> Oxaloacetate. Reaction R00342 (mdh), as in step 10 of reaction sequence 2.

## Reaction sequence 58 (genes listed for only part of it)
1. Glycine <=> L-Serine. 5,10-Methylenetetrahydrofolate + Glycine + H2O <=> Tetrahydrofolate + L-Serine (R00945, EC 2.1.2.1). Catalysed by glycine hydroxymethyltransferase: glyA (Gmet_1605).
2. L-Serine <=> Hydroxypyruvate. Reaction R00588. No gene is listed for this step.
3. Hydroxypyruvate <=> D-Glycerate. D-Glycerate + NAD+ <=> Hydroxypyruvate + NADH + H+ (R01388, EC 1.1.1.29). Catalysed by glycerate dehydrogenase: hprA (Gmet_2695).
4. D-Glycerate <=> 2-Phospho-D-glycerate. Reaction R08572. No gene is listed for this step.
5. 2-Phospho-D-glycerate <=> Phosphoenolpyruvate. Reaction R00658 (eno), as in step 2 of reaction sequence 5.
6. Phosphoenolpyruvate <=> Oxaloacetate. Reaction R00345 (Gmet_0304), as in step 3 of reaction sequence 39.
7. Oxaloacetate <=> (S)-Malate. Reaction R00342 (mdh), as in step 10 of reaction sequence 2.
8. (S)-Malate <=> L-Malyl-CoA. Reaction R01256. No gene is listed for this step.
9. L-Malyl-CoA <=> Glyoxylate. Reaction R00473. No gene is listed for this step.
10. Glyoxylate <=> Glycine. Reaction R00588. No gene is listed for this step.

## Reaction sequence 59 (genes listed for only part of it)
1. Sulfur-carrier protein <=> Adenylyl-[sulfur-carrier protein]. Reaction R07459. No gene is listed for this step.
2. Adenylyl-[sulfur-carrier protein] <=> Thiocarboxy-[sulfur-carrier protein]. Reaction R07461. No gene is listed for this step.
3. New starting compound: L-Tyrosine <=> Iminoglycine. Reaction R10246. No gene is listed for this step.
4. 1-Deoxy-D-xylulose 5-phosphate + Iminoglycine + Thiocarboxy-[sulfur-carrier protein] <=> 2-[(2R,5Z)-2-Carboxy-4-methylthiazol-5(2H)-ylidene]ethyl phosphate. 1-Deoxy-D-xylulose 5-phosphate + Iminoglycine + Thiocarboxy-[sulfur-carrier protein] <=> 2-[(2R,5Z)-2-Carboxy-4-methylthiazol-5(2H)-ylidene]ethyl phosphate + Sulfur-carrier protein + 2 H2O (R10247, EC 2.8.1.10). Catalysed by thiazole synthase: thiG (Gmet_2934).
5. 2-[(2R,5Z)-2-Carboxy-4-methylthiazol-5(2H)-ylidene]ethyl phosphate <=> 2-(2-Carboxy-4-methylthiazol-5-yl)ethyl phosphate. Reaction R09977. No gene is listed for this step.
6. New starting compound: Aminoimidazole ribotide <=> 4-Amino-2-methyl-5-(phosphooxymethyl)pyrimidine. Aminoimidazole ribotide + S-Adenosyl-L-methionine <=> 4-Amino-2-methyl-5-(phosphooxymethyl)pyrimidine + 5'-Deoxyadenosine + L-Methionine + Formate + CO (R03472, EC 4.1.99.17). Catalysed by phosphomethylpyrimidine synthase: thiC-1 (Gmet_2910).
7. 4-Amino-2-methyl-5-(phosphooxymethyl)pyrimidine <=> 4-Amino-5-hydroxymethyl-2-methylpyrimidine diphosphate. ATP + 4-Amino-2-methyl-5-(phosphooxymethyl)pyrimidine <=> ADP + 4-Amino-5-hydroxymethyl-2-methylpyrimidine diphosphate (R04509, EC 2.7.4.7). Catalysed by hydroxymethylpyrimidine kinase / phosphomethylpyrimidine kinase / thiamine-phosphate diphosphorylase: thiE_thiD (Gmet_2909).
8. 4-Amino-5-hydroxymethyl-2-methylpyrimidine diphosphate + 2-(2-Carboxy-4-methylthiazol-5-yl)ethyl phosphate <=> Thiamin monophosphate. 4-Amino-5-hydroxymethyl-2-methylpyrimidine diphosphate + 2-(2-Carboxy-4-methylthiazol-5-yl)ethyl phosphate <=> Thiamin monophosphate + Diphosphate + CO2 (R10712, EC 2.5.1.3). Catalysed by thiamine-phosphate pyrophosphorylase: tenI (Gmet_2935); hydroxymethylpyrimidine kinase / phosphomethylpyrimidine kinase / thiamine-phosphate diphosphorylase: thiE_thiD.
9. Thiamin monophosphate <=> Thiamin diphosphate. ATP + Thiamin monophosphate <=> ADP + Thiamin diphosphate (R00617, EC 2.7.4.16). Catalysed by thiamine-monophosphate kinase: thiL (Gmet_3213).

## Reaction sequence 60 (genes listed for only part of it)
1. Toluene <=> Benzylsuccinate. Toluene + Fumarate <=> Benzylsuccinate (R05598, EC 4.1.99.11). Catalysed by benzylsuccinate synthase alpha subunit: bssB (Gmet_1538), bssA (Gmet_1539), bssC (Gmet_1540).
2. Benzylsuccinate <=> Benzylsuccinyl-CoA. Benzylsuccinate + Succinyl-CoA <=> Benzylsuccinyl-CoA + Succinate (R05588, EC 2.8.3.15). Catalysed by benzylsuccinate CoA-transferase BbsE subunit: bbsE (Gmet_1521); benzylsuccinate CoA-transferase BbsF subunit: bbsF (Gmet_1522).
3. Benzylsuccinyl-CoA <=> E-Phenylitaconyl-CoA. Benzylsuccinyl-CoA + 2 Electron-transferring flavoprotein <=> E-Phenylitaconyl-CoA + 2 Reduced electron-transferring flavoprotein (R05584, EC 1.3.8.3). Catalysed by (R)-benzylsuccinyl-CoA dehydrogenase: bbsG (Gmet_1523).
4. E-Phenylitaconyl-CoA <=> (2S)-[(R)-Hydroxy(phenyl)methyl]succinyl-CoA. E-Phenylitaconyl-CoA + H2O <=> (2S)-[(R)-Hydroxy(phenyl)methyl]succinyl-CoA (R05599, EC 4.2.1.180). Catalysed by (E)-benzylidenesuccinyl-CoA hydratase: bbsH (Gmet_1524).
5. (2S)-[(R)-Hydroxy(phenyl)methyl]succinyl-CoA <=> (S)-2-Benzoylsuccinyl-CoA. Reaction R05575. No gene is listed for this step.
6. (S)-2-Benzoylsuccinyl-CoA <=> Benzoyl-CoA. (S)-2-Benzoylsuccinyl-CoA + CoA <=> Benzoyl-CoA + Succinyl-CoA (R05587, EC 2.3.1.310). Catalysed by benzoylsuccinyl-CoA thiolase BbsA subunit: bbsA (Gmet_1528); benzoylsuccinyl-CoA thiolase BbsB subunit: bbsB (Gmet_1529).

## Reaction sequence 61
1. L-Valine <=> 3-Methyl-2-oxobutanoic acid. Reaction R01214 (ilvE), as in step 5 of reaction sequence 4.
2. 3-Methyl-2-oxobutanoic acid <=> 2-Dehydropantoate. 5,10-Methylenetetrahydrofolate + 3-Methyl-2-oxobutanoic acid + H2O <=> Tetrahydrofolate + 2-Dehydropantoate (R01226, EC 2.1.2.11). Catalysed by 3-methyl-2-oxobutanoate hydroxymethyltransferase: panB (Gmet_1642).
3. 2-Dehydropantoate <=> (R)-Pantoate. (R)-Pantoate + NADP+ <=> 2-Dehydropantoate + NADPH + H+ (R02472, EC 1.1.1.169). Catalysed by 2-dehydropantoate 2-reductase: panE (Gmet_2643).
4. New starting compound: L-Aspartate <=> beta-Alanine. L-Aspartate <=> beta-Alanine + CO2 (R00489, EC 4.1.1.15). Catalysed by glutamate decarboxylase: Gmet_1644.
5. (R)-Pantoate + beta-Alanine <=> Pantothenate. ATP + (R)-Pantoate + beta-Alanine <=> AMP + Diphosphate + Pantothenate (R02473, EC 6.3.2.1). Catalysed by pantoate--beta-alanine ligase: panC (Gmet_1643).

## Reaction sequence 62 (genes listed for only part of it)
1. CO2 <=> CO. CO + H2O + 2 Oxidized ferredoxin <=> CO2 + 2 Reduced ferredoxin + 2 H+ (R07157, EC 1.2.7.4). Catalysed by anaerobic carbon-monoxide dehydrogenase iron sulfur subunit: Gmet_1755; anaerobic carbon-monoxide dehydrogenase catalytic subunit: cooS (Gmet_1902).
2. From the substrate of step 1: CO2 <=> Formate. Formate + NADP+ <=> CO2 + NADPH + H+ (R00134, EC 1.17.1.10). Catalysed by formate dehydrogenase (NADP+) alpha subunit: sfrA (Gmet_3022); formate dehydrogenase (NADP+) beta subunit: sfrB (Gmet_3023).
3. Formate + Tetrahydrofolate <=> 10-Formyltetrahydrofolate. Reaction R00943. No gene is listed for this step.
4. 10-Formyltetrahydrofolate <=> 5,10-Methenyltetrahydrofolate. 5,10-Methenyltetrahydrofolate + H2O <=> 10-Formyltetrahydrofolate + H+ (R01655, EC 3.5.4.9). Catalysed by methylenetetrahydrofolate dehydrogenase (NADP+) / methenyltetrahydrofolate cyclohydrolase: folD-1 (Gmet_0247), folD-2 (Gmet_1162).
5. 5,10-Methenyltetrahydrofolate <=> 5,10-Methylenetetrahydrofolate. 5,10-Methylenetetrahydrofolate + NADP+ <=> 5,10-Methenyltetrahydrofolate + NADPH (R01220, EC 1.5.1.5). Catalysed by methylenetetrahydrofolate dehydrogenase (NADP+) / methenyltetrahydrofolate cyclohydrolase: folD-1, folD-2.
6. 5,10-Methylenetetrahydrofolate <=> 5-Methyltetrahydrofolate. 5-Methyltetrahydrofolate + NAD+ <=> 5,10-Methylenetetrahydrofolate + NADH + H+ (R07168, EC 1.5.1.54). Catalysed by methylenetetrahydrofolate reductase (NADH): metF-1 (Gmet_1160); methionine synthase / methylenetetrahydrofolate reductase (NADH): metF-2.
7. CO + 5-Methyltetrahydrofolate => Tetrahydrofolate + Acetyl-CoA. Reaction R02289 then R08433 or R10243. No gene is listed for this step.

## Reaction sequence 63 (genes listed for only part of it)
1. Sedoheptulose 7-phosphate <=> D-glycero-beta-D-manno-Heptose 7-phosphate (R05645, EC 5.3.1.28). Catalysed by D-sedoheptulose 7-phosphate isomerase: gmhA (Gmet_0920).
2. D-glycero-beta-D-manno-Heptose 7-phosphate <=> D-glycero-beta-D-manno-Heptose 1,7-bisphosphate. ATP + D-glycero-beta-D-manno-Heptose 7-phosphate <=> ADP + D-glycero-beta-D-manno-Heptose 1,7-bisphosphate (R05646, EC 2.7.1.167). Catalysed by D-beta-D-heptose 7-phosphate kinase / D-beta-D-heptose 1-phosphate adenosyltransferase: hldE (Gmet_0922).
3. D-glycero-beta-D-manno-Heptose 1,7-bisphosphate <=> D-glycero-beta-D-manno-Heptose 1-phosphate. D-glycero-beta-D-manno-Heptose 1,7-bisphosphate + H2O <=> D-glycero-beta-D-manno-Heptose 1-phosphate + Orthophosphate (R05647, EC 3.1.3.82). Catalysed by D-glycero-D-manno-heptose 1,7-bisphosphate phosphatase: gmhB (Gmet_0923).
4. D-glycero-beta-D-manno-Heptose 1-phosphate <=> ADP-D-glycero-beta-D-manno-heptose. ATP + D-glycero-beta-D-manno-Heptose 1-phosphate <=> Diphosphate + ADP-D-glycero-beta-D-manno-heptose (R05644, EC 2.7.7.70). Catalysed by D-beta-D-heptose 7-phosphate kinase / D-beta-D-heptose 1-phosphate adenosyltransferase: hldE.
5. ADP-D-glycero-beta-D-manno-heptose <=> ADP-L-glycero-beta-D-manno-heptose. Reaction R05176. No gene is listed for this step.

## Reaction sequence 64 (genes listed for only part of it)
1. D-Glucose 1-phosphate <=> ADP-glucose. ATP + D-Glucose 1-phosphate <=> Diphosphate + ADP-glucose (R00948, EC 2.7.7.27). Catalysed by glucose-1-phosphate adenylyltransferase: Gmet_2768.
2. ADP-glucose <=> Amylose. ADP-glucose + Amylose <=> ADP + Amylose (R02421, EC 2.4.1.21). Catalysed by starch synthase: glgA-1 (Gmet_0707), glgA-2 (Gmet_3175).
3. Amylose <=> Starch. Reaction R02110. No gene is listed for this step.
4. Starch <=> Maltodextrin. Reaction R11261. No gene is listed for this step.
5. Maltodextrin <=> 1-alpha-D-[(1->4)-alpha-D-Glucosyl](n-1)-alpha-D-glucopyranoside (R01824, EC 5.4.99.15). Catalysed by (1->4)-alpha-D-glucan 1-alpha-D-glucosylmutase: Gmet_3468.
6. 1-alpha-D-[(1->4)-alpha-D-Glucosyl](n-1)-alpha-D-glucopyranoside <=> alpha,alpha-Trehalose. 1-alpha-D-[(1->4)-alpha-D-Glucosyl](n-1)-alpha-D-glucopyranoside + H2O <=> alpha,alpha-Trehalose + Maltodextrin (R11256, EC 3.2.1.141). Catalysed by maltooligosyltrehalose trehalohydrolase: treZ (Gmet_3467).

## Reaction sequence 65 (genes listed for only part of it)
1. GTP <=> (8S)-3',8-Cyclo-7,8-dihydroguanosine 5'-triphosphate. GTP + S-Adenosyl-L-methionine + Reduced acceptor <=> (8S)-3',8-Cyclo-7,8-dihydroguanosine 5'-triphosphate + 5'-Deoxyadenosine + L-Methionine + Acceptor (R09394, EC 4.1.99.22). Catalysed by GTP 3',8-cyclase: moaA-1 (Gmet_0301), moaA-2 (Gmet_0337), moaA-3 (Gmet_2095).
2. (8S)-3',8-Cyclo-7,8-dihydroguanosine 5'-triphosphate <=> Precursor Z. (8S)-3',8-Cyclo-7,8-dihydroguanosine 5'-triphosphate + H2O <=> Precursor Z + Diphosphate (R11372, EC 4.6.1.17). Catalysed by cyclic pyranopterin monophosphate synthase: moaC (Gmet_1037).
3. Precursor Z <=> Molybdopterin. Reaction R09395. No gene is listed for this step.
4. Molybdopterin <=> Adenylated molybdopterin. ATP + Molybdopterin <=> Diphosphate + Adenylated molybdopterin (R09726, EC 2.7.7.75). Catalysed by molybdopterin adenylyltransferase: moaB (Gmet_1036).
5. Adenylated molybdopterin <=> Molybdoenzyme molybdenum cofactor. Adenylated molybdopterin + Molybdate <=> Molybdoenzyme molybdenum cofactor + AMP + H2O (R09735, EC 2.10.1.1). Catalysed by molybdopterin molybdotransferase: moeA-2 (Gmet_0336), moeA-1 (Gmet_1038), moeA-3 (Gmet_1804).

## Reaction sequence 66 (genes listed for only part of it)
1. AMP <=> IMP. Reaction R00181. No gene is listed for this step.
2. IMP <=> Inosine. IMP + H2O <=> Inosine + Orthophosphate (R01126, EC 3.1.3.5, 3.1.3.-). Catalysed by 5'/3'-nucleotidase: surE (Gmet_1419); GMP/IMP 5'-nucleotidase: Gmet_1630.
3. From the substrate of step 1: AMP <=> Adenosine. AMP + H2O <=> Adenosine + Orthophosphate (R00183, EC 3.1.3.5). Catalysed by 5'/3'-nucleotidase: surE.
4. Adenosine <=> Inosine. Adenosine + H2O <=> Inosine + Ammonia (R01560, EC 3.5.4.4). Catalysed by purine-nucleoside/S-methyl-5'-thioadenosine phosphorylase / adenosine deaminase: Gmet_3434.
5. Inosine <=> Hypoxanthine. Inosine + Orthophosphate <=> Hypoxanthine + alpha-D-Ribose 1-phosphate (R01863, EC 2.4.2.1). Catalysed by purine-nucleoside/S-methyl-5'-thioadenosine phosphorylase / adenosine deaminase: Gmet_3434; purine/pyrimidine-nucleoside phosphorylase: Gmet_1778.
6. Hypoxanthine <=> Xanthine. Reaction R01768 or R01769. No gene is listed for this step.
7. Xanthine <=> Urate. Reaction R02103 or R02107. No gene is listed for this step.

## Reaction sequence 67
1. Chorismate <=> Prephenate (R01715, EC 5.4.99.5). Catalysed by chorismate mutase: Gmet_1955; chorismate mutase / prephenate dehydratase: pheA (Gmet_0862).
2. Prephenate <=> Phenylpyruvate. Prephenate <=> Phenylpyruvate + H2O + CO2 (R01373, EC 4.2.1.51). Catalysed by chorismate mutase / prephenate dehydratase: pheA.
3. Phenylpyruvate <=> L-Phenylalanine. L-Phenylalanine + 2-Oxoglutarate <=> Phenylpyruvate + L-Glutamate (R00694, EC 2.6.1.1, 2.6.1.9). Catalysed by histidinol-phosphate aminotransferase: hisC; aspartate aminotransferase: Gmet_0732.

## Reaction sequence 68
1. Chorismate <=> Prephenate. Reaction R01715 (Gmet_1955, pheA), as in step 1 of reaction sequence 67.
2. Prephenate <=> 3-(4-Hydroxyphenyl)pyruvate. Prephenate + NAD+ <=> 3-(4-Hydroxyphenyl)pyruvate + CO2 + NADH + H+ (R01728, EC 1.3.1.12). Catalysed by prephenate dehydrogenase: tyrA (Gmet_0863).
3. 3-(4-Hydroxyphenyl)pyruvate <=> L-Tyrosine. L-Tyrosine + 2-Oxoglutarate <=> 3-(4-Hydroxyphenyl)pyruvate + L-Glutamate (R00734, EC 2.6.1.1, 2.6.1.9). Catalysed by histidinol-phosphate aminotransferase: hisC; aspartate aminotransferase: Gmet_0732.

## Reaction sequence 69 (genes listed for only part of it)
1. L-Glutamate <=> 4-Aminobutanoate. L-Glutamate <=> 4-Aminobutanoate + CO2 (R00261, EC 4.1.1.15). Catalysed by glutamate decarboxylase: Gmet_1644.
2. 4-Aminobutanoate <=> Succinate semialdehyde. Reaction R01648 or R10178. No gene is listed for this step.
3. Succinate semialdehyde <=> Succinate. Succinate semialdehyde + NAD+ + H2O <=> Succinate + NADH + H+ (R00713, EC 1.2.1.16). Catalysed by succinate-semialdehyde dehydrogenase / glutarate-semialdehyde dehydrogenase: gabD (Gmet_3395). Alternatively: Succinate semialdehyde + NADP+ + H2O <=> Succinate + NADPH + H+ (R00714, EC 1.2.1.16, 1.2.1.79). Catalysed by succinate-semialdehyde dehydrogenase / glutarate-semialdehyde dehydrogenase: gabD.

## Reaction sequence 70
1. Dimethylallyl diphosphate + Isopentenyl diphosphate <=> Geranyl diphosphate. Dimethylallyl diphosphate + Isopentenyl diphosphate <=> Diphosphate + Geranyl diphosphate (R01658, EC 2.5.1.1). Catalysed by geranylgeranyl diphosphate synthase, type II: Gmet_1935.
2. Geranyl diphosphate + Isopentenyl diphosphate <=> trans,trans-Farnesyl diphosphate. Geranyl diphosphate + Isopentenyl diphosphate <=> Diphosphate + trans,trans-Farnesyl diphosphate (R02003, EC 2.5.1.10). Catalysed by geranylgeranyl diphosphate synthase, type II: Gmet_1935.
3. trans,trans-Farnesyl diphosphate + Isopentenyl diphosphate <=> Geranylgeranyl diphosphate. trans,trans-Farnesyl diphosphate + Isopentenyl diphosphate <=> Diphosphate + Geranylgeranyl diphosphate (R02061, EC 2.5.1.29). Catalysed by geranylgeranyl diphosphate synthase, type II: Gmet_1935.

## Reaction sequence 71 (genes listed for only part of it)
1. L-Methionine <=> S-Adenosyl-L-methionine. Orthophosphate + Diphosphate + S-Adenosyl-L-methionine <=> ATP + L-Methionine + H2O (R00177, EC 2.5.1.6). Catalysed by S-adenosylmethionine synthetase: metK-1 (Gmet_1290), metK-2 (Gmet_2549).
2. S-Adenosyl-L-methionine <=> S-Adenosyl-L-homocysteine. S-Adenosyl-L-methionine + DNA cytosine <=> S-Adenosyl-L-homocysteine + 5-Methylcytosine in DNA (R04858, EC 2.1.1.37). Catalysed by DNA (cytosine-5)-methyltransferase 1: Gmet_0255.
3. S-Adenosyl-L-homocysteine <=> L-Homocysteine. S-Adenosyl-L-homocysteine + H2O <=> Adenosine + L-Homocysteine (R00192, EC 3.13.2.1). Catalysed by adenosylhomocysteinase: ahcY (Gmet_1294).
4. L-Serine + L-Homocysteine <=> L-Cystathionine. Reaction R01290. No gene is listed for this step.

## Reaction sequence 72 (genes listed for only part of it)
1. Pimeloyl-[acyl-carrier protein] <=> 8-Amino-7-oxononanoate. Reaction R10124. No gene is listed for this step.
2. New starting compound: Pimeloyl-CoA <=> 8-Amino-7-oxononanoate. Reaction R03210. No gene is listed for this step.
3. 8-Amino-7-oxononanoate <=> 7,8-Diaminononanoate. S-Adenosyl-L-methionine + 8-Amino-7-oxononanoate <=> S-Adenosyl-4-methylthio-2-oxobutanoate + 7,8-Diaminononanoate (R03231, EC 2.6.1.62). Catalysed by adenosylmethionine---8-amino-7-oxononanoate aminotransferase: bioA (Gmet_1580).
4. 7,8-Diaminononanoate <=> Dethiobiotin. ATP + 7,8-Diaminononanoate + CO2 <=> ADP + Orthophosphate + Dethiobiotin (R03182, EC 6.3.3.3). Catalysed by dethiobiotin synthetase: bioD (Gmet_1581).
5. Dethiobiotin <=> Biotin. Dethiobiotin + Sulfur donor + 2 S-Adenosyl-L-methionine + 2 e- + 2 H+ <=> Biotin + 2 L-Methionine + 2 5'-Deoxyadenosine (R01078, EC 2.8.1.6). Catalysed by biotin synthase: bioB (Gmet_1582).

## Reaction sequence 73 (genes listed for only part of it)
1. Sulfate <=> Adenylyl sulfate. ATP + Sulfate <=> Diphosphate + Adenylyl sulfate (R00529, EC 2.7.7.4). Catalysed by sulfate adenylyltransferase subunit 1: cysN (Gmet_2860); sulfate adenylyltransferase subunit 2: cysD (Gmet_2859).
2. Adenylyl sulfate <=> 3'-Phosphoadenylyl sulfate. Reaction R00509. No gene is listed for this step.
3. 3'-Phosphoadenylyl sulfate <=> Sulfite. Thioredoxin + 3'-Phosphoadenylyl sulfate <=> Thioredoxin disulfide + Sulfite + Adenosine 3',5'-bisphosphate (R02021, EC 1.8.4.8). Catalysed by phosphoadenosine phosphosulfate reductase: apr (Gmet_2858).
4. Sulfite <=> Hydrogen sulfide. Hydrogen sulfide + 6 Oxidized ferredoxin + 3 H2O <=> Sulfite + 6 Reduced ferredoxin + 6 H+ (R00859, EC 1.8.7.1). Catalysed by sulfite reductase (ferredoxin): Gmet_2520.

## Reaction sequence 74 (genes listed for only part of it)
1. Pyruvate <=> (R)-2-Methylmalate. Reaction R07399. No gene is listed for this step.
2. (R)-2-Methylmalate <=> 2-Methylmaleate. (R)-2-Methylmalate <=> 2-Methylmaleate + H2O (R03896, EC 4.2.1.35). Catalysed by 3-isopropylmalate/(R)-2-methylmalate dehydratase large subunit: leuC; 3-isopropylmalate/(R)-2-methylmalate dehydratase small subunit: leuD.
3. 2-Methylmaleate <=> D-erythro-3-Methylmalate. 2-Methylmaleate + H2O <=> D-erythro-3-Methylmalate (R03898, EC 4.2.1.35). Catalysed by 3-isopropylmalate/(R)-2-methylmalate dehydratase large subunit: leuC; 3-isopropylmalate/(R)-2-methylmalate dehydratase small subunit: leuD.
4. D-erythro-3-Methylmalate <=> 2-Oxobutanoate. 2-Oxobutanoate + CO2 + NADH + H+ <=> D-erythro-3-Methylmalate + NAD+ (R00994, EC 1.1.1.85). Catalysed by 3-isopropylmalate dehydrogenase: leuB.

## Reaction sequence 75 (genes listed for only part of it)
1. UDP-glucose <=> UDP-glucuronate. Reaction R00286 (ugd), as in step 1 of reaction sequence 38.
2. UDP-glucuronate <=> UDP-L-Ara4O. Reaction R07658. No gene is listed for this step.
3. UDP-L-Ara4O <=> UDP-L-Ara4N. Reaction R07659. No gene is listed for this step.
4. UDP-L-Ara4N <=> UDP-L-Ara4FN. Reaction R07660. No gene is listed for this step.
5. UDP-L-Ara4FN <=> Undecaprenyl phosphate alpha-L-Ara4FN. UDP-L-Ara4FN + di-trans,poly-cis-Undecaprenyl phosphate <=> Undecaprenyl phosphate alpha-L-Ara4FN + UDP (R07661, EC 2.4.2.53). Catalysed by undecaprenyl-phosphate 4-deoxy-4-formamido-L-arabinose transferase: arnC (Gmet_0885).
6. Undecaprenyl phosphate alpha-L-Ara4FN <=> Undecaprenyl phosphate alpha-L-Ara4N. Undecaprenyl phosphate alpha-L-Ara4FN + H2O <=> Undecaprenyl phosphate alpha-L-Ara4N + Formate (R07662, EC 3.5.1.-). Catalysed by undecaprenyl phosphate-alpha-L-ara4FN deformylase: arnD (Gmet_0882).

## Reaction sequence 76 (genes listed for only part of it)
1. 5-(2-Hydroxyethyl)-4-methylthiazole <=> 4-Methyl-5-(2-phosphooxyethyl)thiazole. Reaction R04448. No gene is listed for this step.
2. New starting compound: 4-Amino-5-hydroxymethyl-2-methylpyrimidine <=> 4-Amino-2-methyl-5-(phosphooxymethyl)pyrimidine. ATP + 4-Amino-5-hydroxymethyl-2-methylpyrimidine <=> ADP + 4-Amino-2-methyl-5-(phosphooxymethyl)pyrimidine (R03471, EC 2.7.1.49). Catalysed by hydroxymethylpyrimidine kinase / phosphomethylpyrimidine kinase / thiamine-phosphate diphosphorylase: thiE_thiD.

The pathway described above: Metabolic pathways - Geobacter metallireducens
KEGG pathway gme01100
